One subsystem of 1380767.3 (emmamglass/PATHGENN), a genome-scale metabolic model of Campylobacter jejuni subsp. jejuni 00-2426: 3 reactions and 2 genes.
The model file names no subsystems; reactions are grouped by the subsystem or pathway that their identifiers have in BiGG, VMH, KEGG or MetaCyc, so a group may be only a fragment of its pathway.
The model names genes by KEGG entries, such as cspf:CSF_1180. These are probably homologs, not this organism's own genes.

1. D-Chiro-Inositol:Nad+ Oxidoreductase, EC 1.1.1.18, 1.1.1.369
   (+)-chiro-inositol + NAD ⇌ (2R,3R,4S,5S,6R)-2,3,4,5,6-pentahydroxycyclohexanone + NADH + H+  (cytosol)
   Genes: cspf:CSF_1180

2. 1D-myo-Inositol 1-phosphate phosphohydrolase, EC 3.1.3.25
   Inositol 1-phosphate + H2O → Phosphate + L-Inositol  (cytosol)
   Genes: cje:Cj0128c

3. 1D-myo-Inositol 4-phosphate phosphohydrolase, EC 3.1.3.25
   Inositol 4-phosphate + H2O → Phosphate + L-Inositol  (cytosol)
   Genes: cje:Cj0128c

Genes: cspf:CSF_1180, cje:Cj0128c

Subsystem: Inositol phosphate metabolism